De Novo Triacylglycerol Biosynthesis TG(18:3(9Z,12Z,15Z)/24:1(15Z)/20:5(5Z,8Z,11Z,14Z,17Z)) (PW140408)

Organism: Mus musculus
Category: Metabolic
Propagated by homology from PW026578

Reactions among these elements
1. Dihydroxyacetone phosphate + NADH => Glycerol 3-phosphate + NAD; catalysed by Glycerol-3-phosphate dehydrogenase [NAD(+)], cytoplasmic (Gpd1)
2. α-Linolenoyl-CoA + Glycerol 3-phosphate => Coenzyme A + LysoPA(18:3(9Z,12Z,15Z)/0:0); catalysed by Glycerol-3-phosphate acyltransferase (Gpam)
3. LysoPA(18:3(9Z,12Z,15Z)/0:0) + Nervonoyl-CoA => Coenzyme A + PA(18:3(9Z,12Z,15Z)/24:1(15Z)); catalysed by 1-Acyl-sn-glycerol-3-phosphate acyltransferase (Agpat2)
4. PA(18:3(9Z,12Z,15Z)/24:1(15Z)) + Water => DG(18:3(9Z,12Z,15Z)/24:1(15Z)/0:0) + Phosphate; catalysed by Phosphatidate phosphatase (Lpin1)
5. DG(18:3(9Z,12Z,15Z)/24:1(15Z)/0:0) + Eicosapentaenoyl-CoA => TG(18:3(9Z,12Z,15Z)/24:1(15Z)/20:5(5Z,8Z,11Z,14Z,17Z)) + Coenzyme A; catalysed by Diacylglycerol O-acyltransferase

Proteins
Glycerol-3-phosphate dehydrogenase [NAD(+)], cytoplasmic (Gpd1, P13707); Glycerol-3-phosphate dehydrogenase [NAD(+)], cytoplasmic (Gpd1, Q5DTS5); Glycerol-3-phosphate acyltransferase; 1-acyl-sn-glycerol-3-phosphate acyltransferase

Genes in the diagram
Gpam, Agpat1, Lpin1, Dgat1

Metabolites
Coenzyme A; DG(18:3(9Z,12Z,15Z)/24:1(15Z)/0:0); Dihydroxyacetone phosphate; Eicosapentaenoyl-CoA; Glycerol 3-phosphate; Hydrogen Ion; LysoPA(18:3(9Z,12Z,15Z)/0:0); NAD; NADH; Nervonoyl-CoA; PA(18:3(9Z,12Z,15Z)/24:1(15Z)); Phosphate; TG(18:3(9Z,12Z,15Z)/24:1(15Z)/20:5(5Z,8Z,11Z,14Z,17Z)); Water; α-Linolenoyl-CoA

Summary
A triglyceride (TG, triacylglycerol, TAG, or triacylglyceride) is an ester derived from glycerol and three fatty acids. Triglycerides are the main constituents of body fat in humans and other animals, as well as vegetable fat. They are also present in the blood to enable the bidirectional transference of adipose fat and blood glucose from the liver, and are a major component of human skin oils. (Wikipedia) De novo biosynthesis of triglycerides is also known as the phosphatidic acid pathway, and it is mainly associated with the liver and adipose tissue. All membrane-localized enzymes are coloured dark green in the image. First, dihydroxyacetone phosphate (or glycerone phosphate) from glycolysis is used by the cytosolic enzyme glycerol-3-phosphate dehydrogenase [NAD(+)] to synthesize sn-glycerol 3-phosphate. Second, the mitochondrial outer membrane enzyme glycerol-3-phosphate acyltransferase esterifies an acyl-group to the sn-1 position of sn-glycerol 3-phosphate to form 1-acyl-sn-glycerol 3-phosphate (lysophosphatidic acid or LPA). The next three steps are localized to the endoplasmic reticulum membrane. The enzyme 1-acyl-sn-glycerol-3-phosphate acyltransferase converts LPA into phosphatidic acid (1,2-diacyl-sn-glycerol 3-phosphate) by esterifying an acyl-group to the sn-2 position of the glycerol backbone. Next, magnesium-dependent phosphatidate phosphatase catalyzes the conversion of phosphatidic acid into diacylglycerol. Last, the enzyme diacylglycerol O-acyltransferase synthesizes triacylglycerol from diacylglycerol and a fatty acyl-CoA.